# Metabolic pathways - Mucilaginibacter ginkgonis (part 3 of 6)
KEGG pathway mgik01100
Organism: Mucilaginibacter ginkgonis (Prokaryotes > Bacteria > Bacteroidota > Mucilaginibacter)
The steps and any description are KEGG's general ones. This genome's genes are matched to them by orthology.

## Lysine biosynthesis, succinyl-DAP pathway, aspartate => lysine (module M00016, partly present)
8. LL-2,6-Diaminoheptanedioate <=> meso-2,6-Diaminoheptanedioate (R02735, EC 5.1.1.7). Catalysed by diaminopimelate epimerase: GO620_014715.
9. meso-2,6-Diaminoheptanedioate <=> L-Lysine. meso-2,6-Diaminoheptanedioate <=> L-Lysine + CO2 (R00451, EC 4.1.1.20). Catalysed by diaminopimelate decarboxylase: GO620_001910, lysA (GO620_004945).

## Riboflavin biosynthesis, plants and bacteria, GTP => riboflavin/FMN/FAD (module M00125, partly present)
1. GTP <=> 2,5-Diamino-6-(5-phospho-D-ribosylamino)pyrimidin-4(3H)-one. GTP + 4 H2O <=> Formate + 2,5-Diamino-6-(5-phospho-D-ribosylamino)pyrimidin-4(3H)-one + 2 Orthophosphate (R00425, EC 3.5.4.25). Catalysed by 3,4-dihydroxy 2-butanone 4-phosphate synthase / GTP cyclohydrolase II: GO620_013705.
2. 2,5-Diamino-6-(5-phospho-D-ribosylamino)pyrimidin-4(3H)-one <=> 5-Amino-6-(5'-phosphoribosylamino)uracil. 2,5-Diamino-6-(5-phospho-D-ribosylamino)pyrimidin-4(3H)-one + H2O <=> 5-Amino-6-(5'-phosphoribosylamino)uracil + Ammonia (R03459, EC 3.5.4.26). Catalysed by diaminohydroxyphosphoribosylaminopyrimidine deaminase / 5-amino-6-(5-phosphoribosylamino)uracil reductase: ribD (GO620_006585).
3. 5-Amino-6-(5'-phosphoribosylamino)uracil <=> 5-Amino-6-(5'-phospho-D-ribitylamino)uracil. 5-Amino-6-(5'-phospho-D-ribitylamino)uracil + NADP+ <=> 5-Amino-6-(5'-phosphoribosylamino)uracil + NADPH + H+ (R03458, EC 1.1.1.193). Catalysed by diaminohydroxyphosphoribosylaminopyrimidine deaminase / 5-amino-6-(5-phosphoribosylamino)uracil reductase: ribD.
4. 5-Amino-6-(5'-phospho-D-ribitylamino)uracil <=> 5-Amino-6-(1-D-ribitylamino)uracil. Reaction R07280. No gene is listed for this step.
5. New starting compound: D-Ribulose 5-phosphate <=> L-3,4-Dihydroxybutan-2-one 4-phosphate. D-Ribulose 5-phosphate <=> L-3,4-Dihydroxybutan-2-one 4-phosphate + Formate (R07281, EC 4.1.99.12). Catalysed by 3,4-dihydroxy 2-butanone 4-phosphate synthase / GTP cyclohydrolase II: GO620_013705.
6. 5-Amino-6-(1-D-ribitylamino)uracil + L-3,4-Dihydroxybutan-2-one 4-phosphate <=> 6,7-Dimethyl-8-(D-ribityl)lumazine. 5-Amino-6-(1-D-ribitylamino)uracil + L-3,4-Dihydroxybutan-2-one 4-phosphate <=> 6,7-Dimethyl-8-(D-ribityl)lumazine + 2 H2O + Orthophosphate (R04457, EC 2.5.1.78). Catalysed by 6,7-dimethyl-8-ribityllumazine synthase: GO620_012530.
7. 6,7-Dimethyl-8-(D-ribityl)lumazine <=> Riboflavin. 2 6,7-Dimethyl-8-(D-ribityl)lumazine <=> Riboflavin + 5-Amino-6-(1-D-ribitylamino)uracil (R00066, EC 2.5.1.9). Catalysed by riboflavin synthase: GO620_004070.
8. Riboflavin <=> FMN. ATP + Riboflavin <=> ADP + FMN (R00549, EC 2.7.1.26). Catalysed by riboflavin kinase / FMN adenylyltransferase: GO620_008935.
9. FMN <=> FAD. ATP + FMN <=> Diphosphate + FAD (R00161, EC 2.7.7.2). Catalysed by riboflavin kinase / FMN adenylyltransferase: GO620_008935.

## Methionine biosynthesis, aspartate => homoserine => methionine (module M00017, partly present)
1. L-Aspartate <=> 4-Phospho-L-aspartate. Reaction R00480 (GO620_004940, GO620_007470, thrA), as in step 1 of module M00018.
2. 4-Phospho-L-aspartate <=> L-Aspartate 4-semialdehyde. Reaction R02291 (GO620_013860), as in step 2 of module M00018.
3. L-Aspartate 4-semialdehyde <=> L-Homoserine. Reaction R01773 (thrA), as in step 3 of module M00018. Alternatively: Reaction R01775 (thrA), as in step 3 of module M00018.
4. L-Homoserine <=> O-Succinyl-L-homoserine. Succinyl-CoA + L-Homoserine <=> CoA + O-Succinyl-L-homoserine (R01777, EC 2.3.1.46). Catalysed by homoserine O-acetyltransferase/O-succinyltransferase: metX (GO620_006885).
5. O-Succinyl-L-homoserine <=> L-Cystathionine. O-Succinyl-L-homoserine + L-Cysteine <=> L-Cystathionine + Succinate (R03260, EC 2.5.1.48). Catalysed by cystathionine gamma-synthase: GO620_006875.
6. From the product of step 3: L-Homoserine <=> O-Phospho-L-homoserine. Reaction R01771 (GO620_015110), as in step 4 of module M00018.
7. O-Phospho-L-homoserine <=> L-Cystathionine. Reaction R13363. No gene is listed for this step.
8. L-Cystathionine <=> L-Homocysteine. Reaction R01286. No gene is listed for this step.
9. L-Homocysteine <=> L-Methionine. 5-Methyltetrahydrofolate + L-Homocysteine <=> Tetrahydrofolate + L-Methionine (R00946, EC 2.1.1.13). Catalysed by 5-methyltetrahydrofolate--homocysteine methyltransferase: metH (GO620_012680).

## C5 isoprenoid biosynthesis, non-mevalonate pathway (module M00096, partly present)
1. D-Glyceraldehyde 3-phosphate + Pyruvate <=> 1-Deoxy-D-xylulose 5-phosphate. Pyruvate + D-Glyceraldehyde 3-phosphate <=> 1-Deoxy-D-xylulose 5-phosphate + CO2 (R05636, EC 2.2.1.7). Catalysed by 1-deoxy-D-xylulose-5-phosphate synthase: GO620_011505.
2. 1-Deoxy-D-xylulose 5-phosphate <=> 2-C-Methyl-D-erythritol 4-phosphate. 2-C-Methyl-D-erythritol 4-phosphate + NADP+ <=> 1-Deoxy-D-xylulose 5-phosphate + NADPH + H+ (R05688, EC 1.1.1.267). Catalysed by 1-deoxy-D-xylulose-5-phosphate reductoisomerase: GO620_006320.
3. 2-C-Methyl-D-erythritol 4-phosphate <=> 4-(Cytidine 5'-diphospho)-2-C-methyl-D-erythritol. 2-C-Methyl-D-erythritol 4-phosphate + CTP <=> 4-(Cytidine 5'-diphospho)-2-C-methyl-D-erythritol + Diphosphate (R05633, EC 2.7.7.60). Catalysed by 2-C-methyl-D-erythritol 4-phosphate cytidylyltransferase: GO620_009105.
4. 4-(Cytidine 5'-diphospho)-2-C-methyl-D-erythritol <=> 2-Phospho-4-(cytidine 5'-diphospho)-2-C-methyl-D-erythritol. 4-(Cytidine 5'-diphospho)-2-C-methyl-D-erythritol + ATP <=> 2-Phospho-4-(cytidine 5'-diphospho)-2-C-methyl-D-erythritol + ADP (R05634, EC 2.7.1.148). Catalysed by 4-diphosphocytidyl-2-C-methyl-D-erythritol kinase: GO620_004365.
5. 2-Phospho-4-(cytidine 5'-diphospho)-2-C-methyl-D-erythritol <=> 2-C-Methyl-D-erythritol 2,4-cyclodiphosphate. 2-Phospho-4-(cytidine 5'-diphospho)-2-C-methyl-D-erythritol <=> 2-C-Methyl-D-erythritol 2,4-cyclodiphosphate + CMP (R05637, EC 4.6.1.12). Catalysed by 2-C-methyl-D-erythritol 2,4-cyclodiphosphate synthase: GO620_016250.
6. 2-C-Methyl-D-erythritol 2,4-cyclodiphosphate <=> 1-Hydroxy-2-methyl-2-butenyl 4-diphosphate. 2-C-Methyl-D-erythritol 2,4-cyclodiphosphate + 2 Reduced ferredoxin <=> 1-Hydroxy-2-methyl-2-butenyl 4-diphosphate + H2O + 2 Oxidized ferredoxin (R08689, EC 1.17.7.1). Catalysed by (E)-4-hydroxy-3-methylbut-2-enyl-diphosphate synthase: ispG (GO620_016260). Alternatively: 1-Hydroxy-2-methyl-2-butenyl 4-diphosphate + H2O + Oxidized flavodoxin <=> 2-C-Methyl-D-erythritol 2,4-cyclodiphosphate + Reduced flavodoxin (R10859, EC 1.17.7.3). Catalysed by (E)-4-hydroxy-3-methylbut-2-enyl-diphosphate synthase: ispG.
7. 1-Hydroxy-2-methyl-2-butenyl 4-diphosphate <=> Isopentenyl diphosphate. 1-Hydroxy-2-methyl-2-butenyl 4-diphosphate + 2 Reduced ferredoxin + 2 H+ <=> Isopentenyl diphosphate + 2 Oxidized ferredoxin + H2O (R05884, EC 1.17.7.4). Catalysed by 4-hydroxy-3-methylbut-2-en-1-yl diphosphate reductase: GO620_010395.
8. Isopentenyl diphosphate <=> Dimethylallyl diphosphate. Reaction R01123. No gene is listed for this step.

## Pimeloyl-ACP biosynthesis, BioC-BioH pathway, malonyl-ACP => pimeloyl-ACP (module M00572, partly present)
1. Malonyl-[acyl-carrier protein] <=> Malonyl-[acp] methyl ester. Reaction R09543. No gene is listed for this step.
2. Malonyl-[acp] methyl ester <=> 3-Ketoglutaryl-[acp] methyl ester. Malonyl-[acp] methyl ester + Malonyl-[acyl-carrier protein] <=> 3-Ketoglutaryl-[acp] methyl ester + CO2 + Acyl-carrier protein (R10115, EC 2.3.1.179, 2.3.1.41). Catalysed by 3-oxoacyl-[acyl-carrier-protein] synthase I: GO620_014280, GO620_014620, GO620_015010; 3-oxoacyl-[acyl-carrier-protein] synthase II: fabF.
3. 3-Ketoglutaryl-[acp] methyl ester <=> 3-Hydroxyglutaryl-[acp] methyl ester. 3-Ketoglutaryl-[acp] methyl ester + NADPH + H+ <=> 3-Hydroxyglutaryl-[acp] methyl ester + NADP+ (R10116, EC 1.1.1.100). Catalysed by 3-oxoacyl-[acyl-carrier protein] reductase: fabG, GO620_011930, GO620_013970.
4. 3-Hydroxyglutaryl-[acp] methyl ester <=> Enoylglutaryl-[acp] methyl ester. 3-Hydroxyglutaryl-[acp] methyl ester <=> Enoylglutaryl-[acp] methyl ester + H2O (R10117, EC 4.2.1.59). Catalysed by 3-hydroxyacyl-[acyl-carrier-protein] dehydratase: GO620_014630, GO620_015015.
5. Enoylglutaryl-[acp] methyl ester <=> Glutaryl-[acp] methyl ester. Enoylglutaryl-[acp] methyl ester + NADPH + H+ <=> Glutaryl-[acp] methyl ester + NADP+ (R10118, EC 1.3.1.10). Catalysed by enoyl-[acyl-carrier protein] reductase I: GO620_010400.
6. Glutaryl-[acp] methyl ester <=> 3-Ketopimeloyl-[acp] methyl ester. Glutaryl-[acp] methyl ester + Malonyl-[acyl-carrier protein] <=> 3-Ketopimeloyl-[acp] methyl ester + CO2 + Acyl-carrier protein (R10119, EC 2.3.1.179, 2.3.1.41). Catalysed by 3-oxoacyl-[acyl-carrier-protein] synthase I: GO620_014280, GO620_014620, GO620_015010; 3-oxoacyl-[acyl-carrier-protein] synthase II: fabF.
7. 3-Ketopimeloyl-[acp] methyl ester <=> 3-Hydroxypimeloyl-[acp] methyl ester. 3-Ketopimeloyl-[acp] methyl ester + NADPH + H+ <=> 3-Hydroxypimeloyl-[acp] methyl ester + NADP+ (R10120, EC 1.1.1.100). Catalysed by 3-oxoacyl-[acyl-carrier protein] reductase: fabG, GO620_011930, GO620_013970.
8. 3-Hydroxypimeloyl-[acp] methyl ester <=> Enoylpimeloyl-[acp] methyl ester. 3-Hydroxypimeloyl-[acp] methyl ester <=> Enoylpimeloyl-[acp] methyl ester + H2O (R10121, EC 4.2.1.59). Catalysed by 3-hydroxyacyl-[acyl-carrier-protein] dehydratase: GO620_014630, GO620_015015.
9. Enoylpimeloyl-[acp] methyl ester <=> Pimeloyl-[acyl-carrier protein] methyl ester. Enoylpimeloyl-[acp] methyl ester + NADPH + H+ <=> Pimeloyl-[acyl-carrier protein] methyl ester + NADP+ (R10122, EC 1.3.1.10). Catalysed by enoyl-[acyl-carrier protein] reductase I: GO620_010400.
10. Pimeloyl-[acyl-carrier protein] methyl ester <=> Pimeloyl-[acyl-carrier protein]. Reaction R09725. No gene is listed for this step.

## De novo pyrimidine biosynthesis, glutamine (+ PRPP) => UMP (module M00051, partly present)
1. L-Glutamine <=> Carbamoyl phosphate. 2 ATP + L-Glutamine + HCO3- + H2O <=> 2 ADP + Orthophosphate + L-Glutamate + Carbamoyl phosphate (R00575, EC 6.3.5.5). Catalysed by carbamoyl-phosphate synthase large subunit: GO620_001915, carB (GO620_014460); carbamoyl-phosphate synthase small subunit: carA (GO620_009065).
2. Carbamoyl phosphate <=> N-Carbamoyl-L-aspartate. Carbamoyl phosphate + L-Aspartate <=> Orthophosphate + N-Carbamoyl-L-aspartate (R01397, EC 2.1.3.2). Catalysed by aspartate carbamoyltransferase catalytic subunit: GO620_010670.
3. N-Carbamoyl-L-aspartate <=> (S)-Dihydroorotate. (S)-Dihydroorotate + H2O <=> N-Carbamoyl-L-aspartate (R01993, EC 3.5.2.3). Catalysed by dihydroorotase: GO620_006290, GO620_009410.
4. (S)-Dihydroorotate <=> Orotate. (S)-Dihydroorotate + Quinone <=> Orotate + Hydroquinone (R01868, EC 1.3.5.2). Catalysed by dihydroorotate dehydrogenase: GO620_004505.
5. Orotate + 5-Phospho-alpha-D-ribose 1-diphosphate <=> Orotidine 5'-phosphate. Orotidine 5'-phosphate + Diphosphate <=> Orotate + 5-Phospho-alpha-D-ribose 1-diphosphate (R01870, EC 2.4.2.10). Catalysed by orotate phosphoribosyltransferase: GO620_002745.
6. Orotidine 5'-phosphate <=> UMP. Orotidine 5'-phosphate <=> UMP + CO2 (R00965, EC 4.1.1.23). Catalysed by orotidine-5'-phosphate decarboxylase: pyrF (GO620_004470).

## Arginine biosynthesis, glutamate => acetylcitrulline => arginine (module M00845, partly present)
1. L-Glutamate <=> N-Acetyl-L-glutamate. Reaction R00259. No gene is listed for this step.
2. N-Acetyl-L-glutamate <=> N-Acetyl-L-glutamate 5-phosphate. ATP + N-Acetyl-L-glutamate <=> ADP + N-Acetyl-L-glutamate 5-phosphate (R02649, EC 2.7.2.8). Catalysed by acetylglutamate kinase: argB (GO620_006810).
3. N-Acetyl-L-glutamate 5-phosphate <=> N-Acetyl-L-glutamate 5-semialdehyde. N-Acetyl-L-glutamate 5-semialdehyde + Orthophosphate + NADP+ <=> N-Acetyl-L-glutamate 5-phosphate + NADPH + H+ (R03443, EC 1.2.1.38). Catalysed by N-acetyl-gamma-glutamyl-phosphate reductase: GO620_006775.
4. N-Acetyl-L-glutamate 5-semialdehyde <=> N-Acetylornithine. N-Acetylornithine + 2-Oxoglutarate <=> N-Acetyl-L-glutamate 5-semialdehyde + L-Glutamate (R02283, EC 2.6.1.11). Catalysed by acetylornithine/N-succinyldiaminopimelate aminotransferase: GO620_006780.
5. N-Acetylornithine + Carbamoyl phosphate <=> N-Acetyl-L-citrulline. Reaction R07245. No gene is listed for this step.
6. N-Acetyl-L-citrulline <=> L-Citrulline. N-Acetyl-L-citrulline + H2O <=> Acetate + L-Citrulline (R09107, EC 3.5.1.16). Catalysed by acetylornithine deacetylase: GO620_010770.
7. L-Citrulline + L-Aspartate <=> N-(L-Arginino)succinate. ATP + L-Citrulline + L-Aspartate <=> AMP + Diphosphate + N-(L-Arginino)succinate (R01954, EC 6.3.4.5). Catalysed by argininosuccinate synthase: GO620_006765.
8. N-(L-Arginino)succinate <=> L-Arginine + Fumarate. N-(L-Arginino)succinate <=> Fumarate + L-Arginine (R01086, EC 4.3.2.1). Catalysed by argininosuccinate lyase: argH (GO620_010800).

## PreQ1 biosynthesis, GTP => 7-Aminomethyl-7-deazaguanine (module M00988, partly present)
1. GTP <=> Formamidopyrimidine nucleoside triphosphate. Reaction R00428 (folE), as in step 1 of module M00126.
2. Formamidopyrimidine nucleoside triphosphate <=> 2,5-Diaminopyrimidine nucleoside triphosphate. Reaction R05046 (folE), as in step 2 of module M00126.
3. 2,5-Diaminopyrimidine nucleoside triphosphate <=> 2,5-Diamino-6-(5'-triphosphoryl-3',4'-trihydroxy-2'-oxopentyl)-amino-4-oxopyrimidine. Reaction R05048 (folE), as in step 3 of module M00126.
4. 2,5-Diamino-6-(5'-triphosphoryl-3',4'-trihydroxy-2'-oxopentyl)-amino-4-oxopyrimidine <=> 7,8-Dihydroneopterin 3'-triphosphate. Reaction R04639 (folE), as in step 4 of module M00126.
5. 7,8-Dihydroneopterin 3'-triphosphate <=> 6-Carboxy-5,6,7,8-tetrahydropterin. 7,8-Dihydroneopterin 3'-triphosphate + H2O <=> 6-Carboxy-5,6,7,8-tetrahydropterin + Acetaldehyde + Triphosphate (R09959, EC 4.1.2.50). Catalysed by 6-pyruvoyltetrahydropterin/6-carboxytetrahydropterin synthase: GO620_015400.
6. 6-Carboxy-5,6,7,8-tetrahydropterin <=> 7-Carboxy-7-carbaguanine. 6-Carboxy-5,6,7,8-tetrahydropterin <=> 7-Carboxy-7-carbaguanine + Ammonia (R10002, EC 4.3.99.3). Catalysed by 7-carboxy-7-deazaguanine synthase: GO620_007670.
7. 7-Carboxy-7-carbaguanine <=> 7-Cyano-7-carbaguanine. Reaction R09978. No gene is listed for this step.
8. 7-Cyano-7-carbaguanine <=> 7-Aminomethyl-7-carbaguanine. Reaction R07605. No gene is listed for this step.

## Shikimate pathway, phosphoenolpyruvate + erythrose-4P => chorismate (module M00022, partly present)
1. Phosphoenolpyruvate + D-Erythrose 4-phosphate <=> 2-Dehydro-3-deoxy-D-arabino-heptonate 7-phosphate. Reaction R01826. No gene is listed for this step.
2. 2-Dehydro-3-deoxy-D-arabino-heptonate 7-phosphate <=> 3-Dehydroquinate. 2-Dehydro-3-deoxy-D-arabino-heptonate 7-phosphate <=> 3-Dehydroquinate + Orthophosphate (R03083, EC 4.2.3.4). Catalysed by 3-dehydroquinate synthase: aroB (GO620_008220).
3. 3-Dehydroquinate <=> 3-Dehydroshikimate. 3-Dehydroquinate <=> 3-Dehydroshikimate + H2O (R03084, EC 4.2.1.10). Catalysed by 3-dehydroquinate dehydratase II: aroQ (GO620_006600).
4. 3-Dehydroshikimate <=> Shikimate. Reaction R02413. No gene is listed for this step.
5. Shikimate <=> Shikimate 3-phosphate. ATP + Shikimate <=> ADP + Shikimate 3-phosphate (R02412, EC 2.7.1.71). Catalysed by shikimate kinase: GO620_014110.
6. Shikimate 3-phosphate <=> 5-O-(1-Carboxyvinyl)-3-phosphoshikimate. Phosphoenolpyruvate + Shikimate 3-phosphate <=> Orthophosphate + 5-O-(1-Carboxyvinyl)-3-phosphoshikimate (R03460, EC 2.5.1.19). Catalysed by 3-phosphoshikimate 1-carboxyvinyltransferase: aroA (GO620_008445).
7. 5-O-(1-Carboxyvinyl)-3-phosphoshikimate <=> Chorismate. 5-O-(1-Carboxyvinyl)-3-phosphoshikimate <=> Chorismate + Orthophosphate (R01714, EC 4.2.3.5). Catalysed by chorismate synthase: aroC (GO620_003315).

## Pyrimidine deoxyribonucleotide biosynthesis, UDP => dTTP (module M00938, partly present)
1. UDP <=> dUDP. Reaction R02018 (GO620_008330, GO620_008335), as in step 7 of module M00053.
2. dUDP <=> dUTP. Reaction R02331 (GO620_012550), as in step 8 of module M00053.
3. dUTP <=> dUMP. dUTP + H2O <=> dUMP + Diphosphate (R02100, EC 3.6.1.23). Catalysed by dUTP diphosphatase: dut (GO620_011455).
4. dUMP <=> dTMP. dUMP + 5,10-Methylenetetrahydrofolate <=> Dihydrofolate + dTMP (R02101, EC 2.1.1.45). Catalysed by thymidylate synthase: GO620_004360.
5. dTMP <=> dTDP. Reaction R02094. No gene is listed for this step.
6. dTDP <=> dTTP. ATP + dTDP <=> ADP + dTTP (R02093, EC 2.7.4.6). Catalysed by nucleoside-diphosphate kinase: GO620_012550.

## NAD biosynthesis, tryptophan => quinolinate => NAD (module M00912, partly present)
1. L-Tryptophan <=> L-Formylkynurenine. L-Tryptophan + Oxygen <=> L-Formylkynurenine (R00678, EC 1.13.11.11). Catalysed by tryptophan 2,3-dioxygenase: GO620_011270.
2. L-Formylkynurenine <=> L-Kynurenine. Reaction R01959. No gene is listed for this step.
3. L-Kynurenine <=> 3-Hydroxy-L-kynurenine. Reaction R01960. No gene is listed for this step.
4. 3-Hydroxy-L-kynurenine <=> 3-Hydroxyanthranilate. 3-Hydroxy-L-kynurenine + H2O <=> 3-Hydroxyanthranilate + L-Alanine (R02668, EC 3.7.1.3). Catalysed by kynureninase: kynU (GO620_008275).
5. 3-Hydroxyanthranilate <=> 2-Amino-3-carboxymuconate semialdehyde. Reaction R02665. No gene is listed for this step.
6. 2-Amino-3-carboxymuconate semialdehyde <=> Quinolinate. Quinolinate + H2O <=> 2-Amino-3-carboxymuconate semialdehyde (R04293). Non-enzymatic.
7. Quinolinate <=> Nicotinate D-ribonucleotide. Reaction R03348 (nadC), as in step 3 of module M00115.
8. Nicotinate D-ribonucleotide <=> Deamino-NAD+. Reaction R03005 (GO620_011820), as in step 4 of module M00115.
9. Deamino-NAD+ <=> NAD+. Reaction R00257 (GO620_001140), as in step 5 of module M00115.

## Glucuronate degradation, glucuronate => pyruvate + glyceraldehyde-3P (module M00061, partly present)
1. D-Glucuronate <=> D-Fructuronate (R01482, EC 5.3.1.12). Catalysed by glucuronate isomerase: uxaC (GO620_014945).
2. D-Fructuronate <=> D-Mannonate. Reaction R02454. No gene is listed for this step.
3. D-Mannonate <=> 2-Dehydro-3-deoxy-D-gluconate. D-Mannonate <=> 2-Dehydro-3-deoxy-D-gluconate + H2O (R05606, EC 4.2.1.8). Catalysed by mannonate dehydratase: uxuA (GO620_003020).
4. 2-Dehydro-3-deoxy-D-gluconate <=> 2-Dehydro-3-deoxy-6-phospho-D-gluconate. ATP + 2-Dehydro-3-deoxy-D-gluconate <=> ADP + 2-Dehydro-3-deoxy-6-phospho-D-gluconate (R01541, EC 2.7.1.45). Catalysed by 2-dehydro-3-deoxygluconokinase: GO620_003000.
5. 2-Dehydro-3-deoxy-6-phospho-D-gluconate <=> Pyruvate + D-Glyceraldehyde 3-phosphate. 2-Dehydro-3-deoxy-6-phospho-D-gluconate <=> D-Glyceraldehyde 3-phosphate + Pyruvate (R05605, EC 4.1.2.14). Catalysed by 2-dehydro-3-deoxyphosphogluconate aldolase / (4S)-4-hydroxy-2-oxoglutarate aldolase: GO620_002995.

## ADP-LDmanHep biosynthesis, sedoheptulose-7P => ADP-LDmanHep (module M00064, partly present)
1. Sedoheptulose 7-phosphate <=> D-glycero-beta-D-manno-Heptose 7-phosphate (R05645, EC 5.3.1.28). Catalysed by D-sedoheptulose 7-phosphate isomerase: GO620_008650.
2. D-glycero-beta-D-manno-Heptose 7-phosphate <=> D-glycero-beta-D-manno-Heptose 1,7-bisphosphate. ATP + D-glycero-beta-D-manno-Heptose 7-phosphate <=> ADP + D-glycero-beta-D-manno-Heptose 1,7-bisphosphate (R05646, EC 2.7.1.167). Catalysed by D-glycero-beta-D-manno-heptose-7-phosphate kinase: rfaE1 (GO620_004430).
3. D-glycero-beta-D-manno-Heptose 1,7-bisphosphate <=> D-glycero-beta-D-manno-Heptose 1-phosphate. D-glycero-beta-D-manno-Heptose 1,7-bisphosphate + H2O <=> D-glycero-beta-D-manno-Heptose 1-phosphate + Orthophosphate (R05647, EC 3.1.3.82). Catalysed by D-glycero-D-manno-heptose 1,7-bisphosphate phosphatase: GO620_003220, GO620_006195.
4. D-glycero-beta-D-manno-Heptose 1-phosphate <=> ADP-D-glycero-beta-D-manno-heptose. ATP + D-glycero-beta-D-manno-Heptose 1-phosphate <=> Diphosphate + ADP-D-glycero-beta-D-manno-heptose (R05644, EC 2.7.7.70). Catalysed by D-glycero-beta-D-manno-heptose 1-phosphate adenylyltransferase: rfaE2 (GO620_004425).
5. ADP-D-glycero-beta-D-manno-heptose <=> ADP-L-glycero-beta-D-manno-heptose. Reaction R05176. No gene is listed for this step.

## Pantothenate biosynthesis, valine/L-aspartate => pantothenate (module M00119, partly present)
1. L-Valine <=> 3-Methyl-2-oxobutanoic acid. Reaction R01214 (GO620_009570, GO620_011275), as in step 5 of module M00019.
2. 3-Methyl-2-oxobutanoic acid <=> 2-Dehydropantoate. 5,10-Methylenetetrahydrofolate + 3-Methyl-2-oxobutanoic acid + H2O <=> Tetrahydrofolate + 2-Dehydropantoate (R01226, EC 2.1.2.11). Catalysed by 3-methyl-2-oxobutanoate hydroxymethyltransferase: panB (GO620_009060).
3. 2-Dehydropantoate <=> (R)-Pantoate. Reaction R02472. No gene is listed for this step.
4. New starting compound: L-Aspartate <=> beta-Alanine. L-Aspartate <=> beta-Alanine + CO2 (R00489, EC 4.1.1.11). Catalysed by aspartate 1-decarboxylase: GO620_014425.
5. (R)-Pantoate + beta-Alanine <=> Pantothenate. ATP + (R)-Pantoate + beta-Alanine <=> AMP + Diphosphate + Pantothenate (R02473, EC 6.3.2.1). Catalysed by pantoate--beta-alanine ligase: GO620_014420.

## Molybdenum cofactor biosynthesis, GTP => molybdenum cofactor (module M00880, partly present)
1. GTP <=> (8S)-3',8-Cyclo-7,8-dihydroguanosine 5'-triphosphate. GTP + S-Adenosyl-L-methionine + Reduced acceptor <=> (8S)-3',8-Cyclo-7,8-dihydroguanosine 5'-triphosphate + 5'-Deoxyadenosine + L-Methionine + Acceptor (R09394, EC 4.1.99.22). Catalysed by GTP 3',8-cyclase: moaA (GO620_004555).
2. (8S)-3',8-Cyclo-7,8-dihydroguanosine 5'-triphosphate <=> Precursor Z. (8S)-3',8-Cyclo-7,8-dihydroguanosine 5'-triphosphate + H2O <=> Precursor Z + Diphosphate (R11372, EC 4.6.1.17). Catalysed by cyclic pyranopterin monophosphate synthase: moaC (GO620_003295).
3. Precursor Z <=> Molybdopterin. Precursor Z + 2 Thiocarboxy-[sulfur-carrier protein] <=> Molybdopterin + 2 Sulfur-carrier protein (R09395, EC 2.8.1.12). Catalysed by molybdopterin synthase catalytic subunit: GO620_004560.
4. Molybdopterin <=> Adenylated molybdopterin. Reaction R09726. No gene is listed for this step.
5. Adenylated molybdopterin <=> Molybdoenzyme molybdenum cofactor. Adenylated molybdopterin + Molybdate <=> Molybdoenzyme molybdenum cofactor + AMP + H2O (R09735, EC 2.10.1.1). Catalysed by molybdopterin molybdotransferase: GO620_004545.

## UDP-MurNAc biosynthesis, Fru-6P => UDP-MurNAc (module M00995, partly present)
1. D-Fructose 6-phosphate <=> D-Glucosamine 6-phosphate. L-Glutamine + D-Fructose 6-phosphate <=> L-Glutamate + D-Glucosamine 6-phosphate (R00768, EC 2.6.1.16). Catalysed by glutamine---fructose-6-phosphate transaminase (isomerizing): glmS (GO620_014405).
2. D-Glucosamine 6-phosphate <=> alpha-D-Glucosamine 1-phosphate. Reaction R02060. No gene is listed for this step.
3. alpha-D-Glucosamine 1-phosphate <=> N-Acetyl-alpha-D-glucosamine 1-phosphate. Reaction R05332. No gene is listed for this step.
4. N-Acetyl-alpha-D-glucosamine 1-phosphate <=> UDP-N-acetyl-alpha-D-glucosamine. Reaction R00416. No gene is listed for this step.
5. UDP-N-acetyl-alpha-D-glucosamine <=> UDP-N-acetyl-3-(1-carboxyvinyl)-D-glucosamine. Phosphoenolpyruvate + UDP-N-acetyl-alpha-D-glucosamine <=> UDP-N-acetyl-3-(1-carboxyvinyl)-D-glucosamine + Orthophosphate (R00660, EC 2.5.1.7). Catalysed by UDP-N-acetylglucosamine 1-carboxyvinyltransferase: murA (GO620_004145).
6. UDP-N-acetyl-3-(1-carboxyvinyl)-D-glucosamine <=> UDP-N-acetylmuramate. UDP-N-acetylmuramate + NAD+ <=> UDP-N-acetyl-3-(1-carboxyvinyl)-D-glucosamine + NADH + H+ (R03191, EC 1.3.1.98). Catalysed by UDP-N-acetylmuramate dehydrogenase: murB (GO620_000020). Alternatively: UDP-N-acetylmuramate + NADP+ <=> UDP-N-acetyl-3-(1-carboxyvinyl)-D-glucosamine + NADPH + H+ (R03192, EC 1.3.1.98). Catalysed by UDP-N-acetylmuramate dehydrogenase: murB.

## UDP-ManNAc3NAcA biosynthesis, UDP-GlcNAc => UDP-ManNAc3NAcA (module M01035, partly present)
1. UDP-N-acetyl-alpha-D-glucosamine <=> UDP-N-acetyl-2-amino-2-deoxy-D-glucuronate. UDP-N-acetyl-alpha-D-glucosamine + 2 NAD+ + H2O <=> UDP-N-acetyl-2-amino-2-deoxy-D-glucuronate + 2 NADH + 2 H+ (R00421, EC 1.1.1.136). Catalysed by UDP-N-acetyl-D-glucosamine/UDP-N-acetyl-D-galactosamine dehydrogenase: GO620_005135.
2. UDP-N-acetyl-2-amino-2-deoxy-D-glucuronate <=> UDP-2-acetamido-2-deoxy-alpha-D-ribo-hex-3-uluronate. UDP-N-acetyl-2-amino-2-deoxy-D-glucuronate + NAD+ <=> UDP-2-acetamido-2-deoxy-alpha-D-ribo-hex-3-uluronate + NADH + H+ (R10140, EC 1.1.1.335). Catalysed by UDP-N-acetyl-2-amino-2-deoxyglucuronate dehydrogenase: GO620_005155.
3. UDP-2-acetamido-2-deoxy-alpha-D-ribo-hex-3-uluronate <=> UDP-2-acetamido-3-amino-2,3-dideoxy-alpha-D-glucuronate. UDP-2-acetamido-2-deoxy-alpha-D-ribo-hex-3-uluronate + L-Glutamate <=> UDP-2-acetamido-3-amino-2,3-dideoxy-alpha-D-glucuronate + 2-Oxoglutarate (R10141, EC 2.6.1.98). Catalysed by UDP-2-acetamido-2-deoxy-ribo-hexuluronate aminotransferase: GO620_005145.
4. UDP-2-acetamido-3-amino-2,3-dideoxy-alpha-D-glucuronate <=> UDP-2,3-diacetamido-2,3-dideoxy-alpha-D-glucuronate. Acetyl-CoA + UDP-2-acetamido-3-amino-2,3-dideoxy-alpha-D-glucuronate <=> CoA + UDP-2,3-diacetamido-2,3-dideoxy-alpha-D-glucuronate (R10100, EC 2.3.1.201). Catalysed by UDP-2-acetamido-3-amino-2,3-dideoxy-glucuronate N-acetyltransferase: GO620_005150.
5. UDP-2,3-diacetamido-2,3-dideoxy-alpha-D-glucuronate <=> UDP-2,3-diacetamido-2,3-dideoxy-alpha-D-mannuronate. Reaction R09600. No gene is listed for this step.

## Phenylalanine biosynthesis, chorismate => phenylpyruvate => phenylalanine (module M00024, partly present)
1. Chorismate <=> Prephenate (R01715, EC 5.4.99.5). Catalysed by chorismate mutase: GO620_008440.
2. Prephenate <=> Phenylpyruvate. Prephenate <=> Phenylpyruvate + H2O + CO2 (R01373, EC 4.2.1.51). Catalysed by prephenate dehydratase: GO620_008435.
3. Phenylpyruvate <=> L-Phenylalanine. L-Phenylalanine + 2-Oxoglutarate <=> Phenylpyruvate + L-Glutamate (R00694, EC 2.6.1.1, 2.6.1.9). Catalysed by aspartate aminotransferase: GO620_003250, GO620_007595, GO620_015060; histidinol-phosphate aminotransferase: hisC.

## Tyrosine biosynthesis, chorismate => HPP => tyrosine (module M00025, partly present)
1. Chorismate <=> Prephenate. Reaction R01715 (GO620_008440), as in step 1 of module M00024.
2. Prephenate <=> 3-(4-Hydroxyphenyl)pyruvate. Prephenate + NADP+ <=> 3-(4-Hydroxyphenyl)pyruvate + CO2 + NADPH + H+ (R01730, EC 1.3.1.13). Catalysed by prephenate dehydrogenase (NADP+): GO620_010080.
3. 3-(4-Hydroxyphenyl)pyruvate <=> L-Tyrosine. L-Tyrosine + 2-Oxoglutarate <=> 3-(4-Hydroxyphenyl)pyruvate + L-Glutamate (R00734, EC 2.6.1.1, 2.6.1.9). Catalysed by aspartate aminotransferase: GO620_003250, GO620_007595, GO620_015060; histidinol-phosphate aminotransferase: hisC.

## C10-C20 isoprenoid biosynthesis, bacteria (module M00364, partly present)
1. Dimethylallyl diphosphate + Isopentenyl diphosphate <=> Geranyl diphosphate. Dimethylallyl diphosphate + Isopentenyl diphosphate <=> Diphosphate + Geranyl diphosphate (R01658, EC 2.5.1.1). Catalysed by geranylgeranyl diphosphate synthase, type II: GO620_005600.
2. Geranyl diphosphate + Isopentenyl diphosphate <=> trans,trans-Farnesyl diphosphate. Geranyl diphosphate + Isopentenyl diphosphate <=> Diphosphate + trans,trans-Farnesyl diphosphate (R02003, EC 2.5.1.10). Catalysed by geranylgeranyl diphosphate synthase, type II: GO620_005600.
3. trans,trans-Farnesyl diphosphate + Isopentenyl diphosphate <=> Geranylgeranyl diphosphate. trans,trans-Farnesyl diphosphate + Isopentenyl diphosphate <=> Diphosphate + Geranylgeranyl diphosphate (R02061, EC 2.5.1.29). Catalysed by geranylgeranyl diphosphate synthase, type II: GO620_005600.

## Methionine degradation (module M00035, partly present)
1. L-Methionine <=> S-Adenosyl-L-methionine. Orthophosphate + Diphosphate + S-Adenosyl-L-methionine <=> ATP + L-Methionine + H2O (R00177, EC 2.5.1.6). Catalysed by S-adenosylmethionine synthetase: GO620_016085.
2. S-Adenosyl-L-methionine <=> S-Adenosyl-L-homocysteine. Reaction R04858. No gene is listed for this step.
3. S-Adenosyl-L-homocysteine <=> L-Homocysteine. S-Adenosyl-L-homocysteine + H2O <=> Adenosine + L-Homocysteine (R00192, EC 3.13.2.1). Catalysed by adenosylhomocysteinase: GO620_014200.
4. L-Serine + L-Homocysteine <=> L-Cystathionine. Reaction R01290 (GO620_004130), as in step 1 of module M00338.

## C1-unit interconversion, prokaryotes (module M00140, partly present)
1. Tetrahydrofolate <=> 5,10-Methylenetetrahydrofolate. 5,10-Methylenetetrahydrofolate + Glycine + H2O <=> Tetrahydrofolate + L-Serine (R00945, EC 2.1.2.1). Catalysed by glycine hydroxymethyltransferase: GO620_011495.
2. 5,10-Methylenetetrahydrofolate <=> 5,10-Methenyltetrahydrofolate. 5,10-Methylenetetrahydrofolate + NADP+ <=> 5,10-Methenyltetrahydrofolate + NADPH (R01220, EC 1.5.1.5). Catalysed by methylenetetrahydrofolate dehydrogenase (NADP+) / methenyltetrahydrofolate cyclohydrolase: GO620_008000.
3. 5,10-Methenyltetrahydrofolate <=> 10-Formyltetrahydrofolate. 5,10-Methenyltetrahydrofolate + H2O <=> 10-Formyltetrahydrofolate + H+ (R01655, EC 3.5.4.9). Catalysed by methylenetetrahydrofolate dehydrogenase (NADP+) / methenyltetrahydrofolate cyclohydrolase: GO620_008000.
4. 10-Formyltetrahydrofolate <=> Tetrahydrofolate. Reaction R00943. No gene is listed for this step.

## Sphingosine biosynthesis (module M00099, partly present)
1. Palmitoyl-CoA <=> 3-Dehydrosphinganine. Palmitoyl-CoA + L-Serine <=> 3-Dehydrosphinganine + CoA + CO2 (R01281, EC 2.3.1.50). Catalysed by serine palmitoyltransferase: GO620_007625.
2. 3-Dehydrosphinganine <=> Sphinganine. Sphinganine + NADP+ <=> 3-Dehydrosphinganine + NADPH + H+ (R02978, EC 1.1.1.102). Catalysed by 3-dehydrosphinganine reductase: GO620_014555.
3. Sphinganine <=> Dihydroceramide. Reaction R06517. No gene is listed for this step.
4. Dihydroceramide <=> N-Acylsphingosine. Dihydroceramide + 2 Ferrocytochrome b5 + Oxygen + 2 H+ <=> N-Acylsphingosine + 2 Ferricytochrome b5 + 2 H2O (R06519, EC 1.14.19.17). Catalysed by sphingolipid 4-desaturase/C4-monooxygenase: GO620_016605.
5. N-Acylsphingosine <=> Sphingosine. Reaction R01494. No gene is listed for this step.

## Propanoyl-CoA metabolism, propanoyl-CoA => succinyl-CoA (module M00741, partly present)
1. Propanoyl-CoA <=> (S)-Methylmalonyl-CoA. ATP + Propanoyl-CoA + HCO3- <=> ADP + Orthophosphate + (S)-Methylmalonyl-CoA (R01859, EC 6.4.1.3). Catalysed by propionyl-CoA carboxylase beta subunit: GO620_002915.
2. (S)-Methylmalonyl-CoA <=> (R)-Methylmalonyl-CoA. (R)-Methylmalonyl-CoA <=> (S)-Methylmalonyl-CoA (R02765, EC 5.1.99.1). Catalysed by methylmalonyl-CoA/ethylmalonyl-CoA epimerase: mce (GO620_009190).
3. (R)-Methylmalonyl-CoA <=> Succinyl-CoA (R00833, EC 5.4.99.2). Catalysed by methylmalonyl-CoA mutase, N-terminal domain: GO620_010340; methylmalonyl-CoA mutase, C-terminal domain: GO620_016545.

## Isoleucine biosynthesis, pyruvate => 2-oxobutanoate (module M00535, partly present)
1. Pyruvate <=> (R)-2-Methylmalate. Reaction R07399. No gene is listed for this step.
2. (R)-2-Methylmalate <=> 2-Methylmaleate. (R)-2-Methylmalate <=> 2-Methylmaleate + H2O (R03896, EC 4.2.1.35). Catalysed by 3-isopropylmalate/(R)-2-methylmalate dehydratase large subunit: leuC; 3-isopropylmalate/(R)-2-methylmalate dehydratase small subunit: leuD.
3. 2-Methylmaleate <=> D-erythro-3-Methylmalate. 2-Methylmaleate + H2O <=> D-erythro-3-Methylmalate (R03898, EC 4.2.1.35). Catalysed by 3-isopropylmalate/(R)-2-methylmalate dehydratase large subunit: leuC; 3-isopropylmalate/(R)-2-methylmalate dehydratase small subunit: leuD.
